A KEGG organism pathway
Organism: Enterobacter cloacae ECNIH2 (Prokaryotes > Bacteria > Enterobacteria > Enterobacter)
The steps and any description are KEGG's general ones. This genome's genes are matched to them by orthology.

## Reaction sequence 1
1) Pyruvate => (S)-2-Acetolactate. (S)-2-Acetolactate + CO2 <=> 2 Pyruvate (R00226, EC 2.2.1.6). Catalysed by acetolactate synthase I/II/III large subunit: ECNIH2_00635, ECNIH2_04525, ECNIH2_06525, ECNIH2_18955, ECNIH2_22775; acetolactate synthase I/III small subunit: ECNIH2_00640, ilvH (ECNIH2_04530); acetolactate synthase II small subunit: ilvM (ECNIH2_22770).
2) (S)-2-Acetolactate <=> 3-Hydroxy-3-methyl-2-oxobutanoic acid (R05071, EC 1.1.1.86). Catalysed by ketol-acid reductoisomerase: ECNIH2_22745.
3) 3-Hydroxy-3-methyl-2-oxobutanoic acid => (R)-2,3-Dihydroxy-3-methylbutanoate. (R)-2,3-Dihydroxy-3-methylbutanoate + NADP+ <=> 3-Hydroxy-3-methyl-2-oxobutanoic acid + NADPH + H+ (R04440, EC 1.1.1.86). Catalysed by ketol-acid reductoisomerase: ECNIH2_22745.
  Alternative to steps 2-3: (S)-2-Acetolactate => (R)-2,3-Dihydroxy-3-methylbutanoate. (R)-2,3-Dihydroxy-3-methylbutanoate + NADP+ <=> (S)-2-Acetolactate + NADPH + H+ (R04439, EC 1.1.1.86). Catalysed by ketol-acid reductoisomerase: ECNIH2_22745.
4) (R)-2,3-Dihydroxy-3-methylbutanoate => 3-Methyl-2-oxobutanoic acid. (R)-2,3-Dihydroxy-3-methylbutanoate <=> 3-Methyl-2-oxobutanoic acid + H2O (R04441, EC 4.2.1.9). Catalysed by dihydroxy-acid dehydratase: ECNIH2_22760.
5) 3-Methyl-2-oxobutanoic acid <=> L-Valine. L-Valine + 2-Oxoglutarate <=> 3-Methyl-2-oxobutanoic acid + L-Glutamate (R01214, EC 2.6.1.42). Catalysed by branched-chain amino acid aminotransferase: ECNIH2_22765.
6) New starting compound: 2-Oxobutanoate => (S)-2-Aceto-2-hydroxybutanoate. Pyruvate + 2-Oxobutanoate <=> (S)-2-Aceto-2-hydroxybutanoate + CO2 (R08648, EC 2.2.1.6). Catalysed by acetolactate synthase I/II/III large subunit: ECNIH2_00635, ECNIH2_04525, ECNIH2_06525, ECNIH2_18955, ECNIH2_22775; acetolactate synthase I/III small subunit: ECNIH2_00640, ilvH; acetolactate synthase II small subunit: ilvM.
7) (S)-2-Aceto-2-hydroxybutanoate <=> (R)-3-Hydroxy-3-methyl-2-oxopentanoate (R05069, EC 1.1.1.86). Catalysed by ketol-acid reductoisomerase: ECNIH2_22745.
8) (R)-3-Hydroxy-3-methyl-2-oxopentanoate => (R)-2,3-Dihydroxy-3-methylpentanoate. (R)-2,3-Dihydroxy-3-methylpentanoate + NADP+ <=> (R)-3-Hydroxy-3-methyl-2-oxopentanoate + NADPH + H+ (R05068, EC 1.1.1.86). Catalysed by ketol-acid reductoisomerase: ECNIH2_22745.
9) (R)-2,3-Dihydroxy-3-methylpentanoate => (S)-3-Methyl-2-oxopentanoic acid. (R)-2,3-Dihydroxy-3-methylpentanoate <=> (S)-3-Methyl-2-oxopentanoic acid + H2O (R05070, EC 4.2.1.9). Catalysed by dihydroxy-acid dehydratase: ECNIH2_22760.
10) (S)-3-Methyl-2-oxopentanoic acid <=> L-Isoleucine. L-Isoleucine + 2-Oxoglutarate <=> (S)-3-Methyl-2-oxopentanoic acid + L-Glutamate (R02199, EC 2.6.1.42). Catalysed by branched-chain amino acid aminotransferase: ECNIH2_22765.

## Reaction sequence 2
1) Oxaloacetate + Acetyl-CoA => Citrate. Citrate + CoA <=> Acetyl-CoA + H2O + Oxaloacetate (R00351, EC 2.3.3.1). Catalysed by citrate synthase: gltA (ECNIH2_07280).
2) Citrate => Isocitrate. Citrate <=> cis-Aconitate + H2O (R01325, EC 4.2.1.3). Catalysed by aconitate hydratase: ECNIH2_12455; aconitate hydratase 2 / 2-methylisocitrate dehydratase: ECNIH2_04735. Then: Isocitrate <=> cis-Aconitate + H2O (R01900, EC 4.2.1.3). Catalysed by aconitate hydratase: ECNIH2_12455; aconitate hydratase 2 / 2-methylisocitrate dehydratase: ECNIH2_04735. Alternatively: Citrate <=> Isocitrate (R01324, EC 4.2.1.3). Catalysed by aconitate hydratase: ECNIH2_12455; aconitate hydratase 2 / 2-methylisocitrate dehydratase: ECNIH2_04735.
3) Isocitrate => 2-Oxoglutarate. Isocitrate + NADP+ <=> Oxalosuccinate + NADPH + H+ (R01899, EC 1.1.1.42). Catalysed by isocitrate dehydrogenase: ECNIH2_09415. Then: Oxalosuccinate <=> 2-Oxoglutarate + CO2 (R00268, EC 1.1.1.42). Catalysed by isocitrate dehydrogenase: ECNIH2_09415. Alternatively: Isocitrate + NADP+ <=> 2-Oxoglutarate + CO2 + NADPH + H+ (R00267, EC 1.1.1.42). Catalysed by isocitrate dehydrogenase: ECNIH2_09415.

## Reaction sequence 3
1) L-Glutamate => N-Acetyl-L-glutamate. Acetyl-CoA + L-Glutamate <=> CoA + N-Acetyl-L-glutamate (R00259, EC 2.3.1.1). Catalysed by amino-acid N-acetyltransferase: ECNIH2_18410.
2) N-Acetyl-L-glutamate => N-Acetyl-L-glutamate 5-phosphate. ATP + N-Acetyl-L-glutamate <=> ADP + N-Acetyl-L-glutamate 5-phosphate (R02649, EC 2.7.2.8). Catalysed by acetylglutamate kinase: ECNIH2_22870.
3) N-Acetyl-L-glutamate 5-phosphate => N-Acetyl-L-glutamate 5-semialdehyde. N-Acetyl-L-glutamate 5-semialdehyde + Orthophosphate + NADP+ <=> N-Acetyl-L-glutamate 5-phosphate + NADPH + H+ (R03443, EC 1.2.1.38). Catalysed by N-acetyl-gamma-glutamyl-phosphate reductase: ECNIH2_22875.
4) N-Acetyl-L-glutamate 5-semialdehyde => N-Acetylornithine. N-Acetylornithine + 2-Oxoglutarate <=> N-Acetyl-L-glutamate 5-semialdehyde + L-Glutamate (R02283, EC 2.6.1.11). Catalysed by acetylornithine/N-succinyldiaminopimelate aminotransferase: argD (ECNIH2_21575).
5) N-Acetylornithine => L-Ornithine. N-Acetylornithine + H2O <=> Acetate + L-Ornithine (R00669, EC 3.5.1.16). Catalysed by acetylornithine deacetylase: ECNIH2_22880.

## Reaction sequence 4
1) 3-Methyl-2-oxobutanoic acid + Acetyl-CoA => alpha-Isopropylmalate. alpha-Isopropylmalate + CoA <=> Acetyl-CoA + 3-Methyl-2-oxobutanoic acid + H2O (R01213, EC 2.3.3.13). Catalysed by 2-isopropylmalate synthase: ECNIH2_04515, ECNIH2_17820.
2) alpha-Isopropylmalate => (2R,3S)-3-Isopropylmalate. alpha-Isopropylmalate <=> 2-Isopropylmaleate + H2O (R03968, EC 4.2.1.33). Catalysed by 3-isopropylmalate/(R)-2-methylmalate dehydratase large subunit: ECNIH2_04505; 3-isopropylmalate/(R)-2-methylmalate dehydratase small subunit: leuD (ECNIH2_04500). Then: (2R,3S)-3-Isopropylmalate <=> 2-Isopropylmaleate + H2O (R04001, EC 4.2.1.33). Catalysed by 3-isopropylmalate/(R)-2-methylmalate dehydratase large subunit: ECNIH2_04505; 3-isopropylmalate/(R)-2-methylmalate dehydratase small subunit: leuD.
3) (2R,3S)-3-Isopropylmalate => 4-Methyl-2-oxopentanoate. (2R,3S)-3-Isopropylmalate + NAD+ <=> (2S)-2-Isopropyl-3-oxosuccinate + NADH + H+ (R04426, EC 1.1.1.85). Catalysed by 3-isopropylmalate dehydrogenase: ECNIH2_04510. Then: 4-Methyl-2-oxopentanoate + CO2 <=> (2S)-2-Isopropyl-3-oxosuccinate (R01652). Non-enzymatic.

## Reaction sequence 5
1) Pyruvate + Thiamin diphosphate => 2-(alpha-Hydroxyethyl)thiamine diphosphate. Pyruvate + Thiamin diphosphate <=> 2-(alpha-Hydroxyethyl)thiamine diphosphate + CO2 (R00014, EC 1.2.4.1, 2.2.1.6). Catalysed by pyruvate dehydrogenase E1 component: aceE (ECNIH2_04705); acetolactate synthase I/II/III large subunit: ECNIH2_00635, ECNIH2_04525, ECNIH2_06525, ECNIH2_18955, ECNIH2_22775; acetolactate synthase I/III small subunit: ECNIH2_00640, ilvH; acetolactate synthase II small subunit: ilvM.
2) 2-(alpha-Hydroxyethyl)thiamine diphosphate + Enzyme N6-(lipoyl)lysine <=> [Dihydrolipoyllysine-residue acetyltransferase] S-acetyldihydrolipoyllysine + Thiamin diphosphate (R03270, EC 1.2.4.1). Catalysed by pyruvate dehydrogenase E1 component: aceE.
3) [Dihydrolipoyllysine-residue acetyltransferase] S-acetyldihydrolipoyllysine => Acetyl-CoA + Enzyme N6-(dihydrolipoyl)lysine. Acetyl-CoA + Enzyme N6-(dihydrolipoyl)lysine <=> CoA + [Dihydrolipoyllysine-residue acetyltransferase] S-acetyldihydrolipoyllysine (R02569, EC 2.3.1.12). Catalysed by pyruvate dehydrogenase E2 component (dihydrolipoyllysine-residue acetyltransferase): aceF (ECNIH2_04710).
  Alternative to steps 1-3: Pyruvate => Acetyl-CoA. Pyruvate + CoA + NAD+ <=> Acetyl-CoA + CO2 + NADH + H+ (R00209, EC 1.2.1.104). Catalysed by pyruvate dehydrogenase E1 component: aceE; dihydrolipoyl dehydrogenase: ECNIH2_04715; pyruvate dehydrogenase E2 component (dihydrolipoyllysine-residue acetyltransferase): aceF. Alternatively: 2 Reduced ferredoxin + Acetyl-CoA + CO2 + 2 H+ <=> 2 Oxidized ferredoxin + Pyruvate + CoA (R01196, EC 1.2.7.1). Catalysed by pyruvate-ferredoxin/flavodoxin oxidoreductase: ECNIH2_12150. Alternatively: Pyruvate + CoA + Oxidized flavodoxin <=> Acetyl-CoA + CO2 + Reduced flavodoxin (R10866, EC 1.2.8.1). Catalysed by pyruvate-ferredoxin/flavodoxin oxidoreductase: ECNIH2_12150.
4) Enzyme N6-(dihydrolipoyl)lysine => Enzyme N6-(lipoyl)lysine. Enzyme N6-(dihydrolipoyl)lysine + NAD+ <=> Enzyme N6-(lipoyl)lysine + NADH + H+ (R07618, EC 1.8.1.4). Catalysed by dihydrolipoyl dehydrogenase: ECNIH2_04715.

## Reaction sequence 6 (genes listed for only part of it)
1) L-Aspartate => 4-Phospho-L-aspartate. ATP + L-Aspartate <=> ADP + 4-Phospho-L-aspartate (R00480, EC 2.7.2.4). Catalysed by aspartate kinase: ECNIH2_02050.
2) 4-Phospho-L-aspartate => L-Aspartate 4-semialdehyde. L-Aspartate 4-semialdehyde + Orthophosphate + NADP+ <=> 4-Phospho-L-aspartate + NADPH + H+ (R02291, EC 1.2.1.11). Catalysed by aspartate-semialdehyde dehydrogenase: ECNIH2_21835.
3) L-Aspartate 4-semialdehyde => L-2,4-Diaminobutanoate. L-Glutamate + L-Aspartate 4-semialdehyde <=> 2-Oxoglutarate + L-2,4-Diaminobutanoate (R06977, EC 2.6.1.76). Catalysed by diaminobutyrate-2-oxoglutarate transaminase: ECNIH2_15400.
4) L-2,4-Diaminobutanoate => N(gamma)-Acetyldiaminobutyrate. Reaction R06978. No gene is listed for this step.
5) N(gamma)-Acetyldiaminobutyrate => Ectoine. Reaction R06979. No gene is listed for this step.

## Reaction sequence 7 (genes listed for only part of it)
1) Pyruvate => (R)-2-Methylmalate. Reaction R07399. No gene is listed for this step.
2) (R)-2-Methylmalate => 2-Methylmaleate. (R)-2-Methylmalate <=> 2-Methylmaleate + H2O (R03896, EC 4.2.1.35). Catalysed by 3-isopropylmalate/(R)-2-methylmalate dehydratase large subunit: ECNIH2_04505; 3-isopropylmalate/(R)-2-methylmalate dehydratase small subunit: leuD.
3) 2-Methylmaleate => D-erythro-3-Methylmalate. 2-Methylmaleate + H2O <=> D-erythro-3-Methylmalate (R03898, EC 4.2.1.35). Catalysed by 3-isopropylmalate/(R)-2-methylmalate dehydratase large subunit: ECNIH2_04505; 3-isopropylmalate/(R)-2-methylmalate dehydratase small subunit: leuD.
4) D-erythro-3-Methylmalate => 2-Oxobutanoate. 2-Oxobutanoate + CO2 + NADH + H+ <=> D-erythro-3-Methylmalate + NAD+ (R00994, EC 1.1.1.85). Catalysed by 3-isopropylmalate dehydrogenase: ECNIH2_04510.

## Further reactions
  2-Oxoglutarate <=> L-Glutamate. L-Alanine + 2-Oxoglutarate <=> Pyruvate + L-Glutamate (R00258, EC 2.6.1.2). Catalysed by alanine-synthesizing transaminase: ECNIH2_16025.
  Links 2-Oxoglutarate + L-Phenylalanine and L-Glutamate + Phenylpyruvate. L-Phenylalanine + 2-Oxoglutarate <=> Phenylpyruvate + L-Glutamate (R00694, EC 2.6.1.1). Catalysed by aspartate aminotransferase: ECNIH2_08510.
  Links 2-Oxoglutarate + L-Tyrosine and L-Glutamate + 3-(4-Hydroxyphenyl)pyruvate. L-Tyrosine + 2-Oxoglutarate <=> 3-(4-Hydroxyphenyl)pyruvate + L-Glutamate (R00734, EC 2.6.1.1). Catalysed by aspartate aminotransferase: ECNIH2_08510.
  2-Oxoglutarate => Succinyl-CoA. 2-Oxoglutarate + CoA + NAD+ <=> Succinyl-CoA + CO2 + NADH + H+ (R08549, EC 1.2.1.105). Catalysed by 2-oxoglutarate dehydrogenase E1 component: ECNIH2_07305; dihydrolipoyl dehydrogenase: ECNIH2_04715; 2-oxoglutarate dehydrogenase E2 component (dihydrolipoamide succinyltransferase): ECNIH2_07310.
  2-Oxoadipate => Glutaryl-CoA. 2-Oxoadipate + CoA + NAD+ <=> Glutaryl-CoA + CO2 + NADH + H+ (R01933, EC 1.2.1.-). Catalysed by dihydrolipoyl dehydrogenase: ECNIH2_04715; 2-oxoglutarate dehydrogenase E2 component (dihydrolipoamide succinyltransferase): ECNIH2_07310.
  2-Oxoadipate <=> L-2-Aminoadipate. L-2-Aminoadipate + 2-Oxoglutarate <=> 2-Oxoadipate + L-Glutamate (R01939, EC 2.6.1.39). Catalysed by 2-aminoadipate transaminase: ECNIH2_17680.
  (S)-2-Acetolactate => (R)-Acetoin. (S)-2-Acetolactate <=> (R)-Acetoin + CO2 (R02948, EC 4.1.1.5). Catalysed by acetolactate decarboxylase: ECNIH2_06520.
  3-Methyl-2-oxobutanoic acid => 2-Methylpropanoyl-CoA. 3-Methyl-2-oxobutanoic acid + CoA + NAD+ <=> 2-Methylpropanoyl-CoA + CO2 + NADH + H+ (R01210, EC 1.2.1.25). Catalysed by dihydrolipoyl dehydrogenase: ECNIH2_04715.
  2-Oxobutanoate <=> (S)-2-Aminobutanoate. (S)-2-Aminobutanoate + 2-Oxoglutarate <=> 2-Oxobutanoate + L-Glutamate (R10991, EC 2.6.1.42). Catalysed by branched-chain amino acid aminotransferase: ECNIH2_22765.
  (S)-3-Methyl-2-oxopentanoic acid => (S)-2-Methylbutanoyl-CoA. (S)-3-Methyl-2-oxopentanoic acid + CoA + NAD+ <=> (S)-2-Methylbutanoyl-CoA + CO2 + NADH + H+ (R03171, EC 1.2.1.25). Catalysed by dihydrolipoyl dehydrogenase: ECNIH2_04715.
  Oxaloacetate <=> L-Aspartate. L-Aspartate + 2-Oxoglutarate <=> Oxaloacetate + L-Glutamate (R00355, EC 2.6.1.1). Catalysed by aspartate aminotransferase: ECNIH2_08510.
  alpha-Isopropylmalate => (2R,3S)-3-Isopropylmalate. (2R,3S)-3-Isopropylmalate <=> alpha-Isopropylmalate (R10170, EC 4.2.1.33). Catalysed by 3-isopropylmalate/(R)-2-methylmalate dehydratase large subunit: ECNIH2_04505; 3-isopropylmalate/(R)-2-methylmalate dehydratase small subunit: leuD.
  (2R,3S)-3-Isopropylmalate => 4-Methyl-2-oxopentanoate. (2R,3S)-3-Isopropylmalate + NAD+ <=> 4-Methyl-2-oxopentanoate + CO2 + NADH + H+ (R10052, EC 1.1.1.85). Catalysed by 3-isopropylmalate dehydrogenase: ECNIH2_04510.
  4-Methyl-2-oxopentanoate <=> L-Leucine. L-Leucine + 2-Oxoglutarate <=> 4-Methyl-2-oxopentanoate + L-Glutamate (R01090, EC 2.6.1.42). Catalysed by branched-chain amino acid aminotransferase: ECNIH2_22765.
  4-Methyl-2-oxopentanoate => 3-Methylbutanoyl-CoA. 4-Methyl-2-oxopentanoate + CoA + NAD+ <=> 3-Methylbutanoyl-CoA + CO2 + NADH + H+ (R01651, EC 1.2.1.25). Catalysed by dihydrolipoyl dehydrogenase: ECNIH2_04715.
  L-Alanine <=> Pyruvate. L-Alanine + Glyoxylate <=> Pyruvate + Glycine (R00369, EC 2.6.1.-). Catalysed by 2-aminoadipate transaminase: ECNIH2_17680.
  2-(2'-Methylthio)ethylmalic acid <=> 3-(2'-Methylthio)ethylmalic acid (R08620, EC 4.2.1.170). Catalysed by 3-isopropylmalate/(R)-2-methylmalate dehydratase large subunit: ECNIH2_04505.
  Links 2-Oxo-5-methylthiopentanoic acid and Homomethionine. 2-Oxo-5-methylthiopentanoic acid + L-Amino acid <=> Homomethionine + 2-Oxo acid (R08622, EC 2.6.1.-). Catalysed by branched-chain amino acid aminotransferase: ECNIH2_22765.
  2-(3'-Methylthio)propylmalic acid <=> 3-(3'-Methylthio)propylmalic acid (R08624, EC 4.2.1.170). Catalysed by 3-isopropylmalate/(R)-2-methylmalate dehydratase large subunit: ECNIH2_04505.
  Links 2-Oxo-6-methylthiohexanoic acid and Dihomomethionine. 2-Oxo-6-methylthiohexanoic acid + L-Amino acid <=> Dihomomethionine + 2-Oxo acid (R08626, EC 2.6.1.-). Catalysed by branched-chain amino acid aminotransferase: ECNIH2_22765.
  2-(4'-Methylthio)butylmalic acid <=> 3-(4'-Methylthio)butylmalic acid (R08628, EC 4.2.1.170). Catalysed by 3-isopropylmalate/(R)-2-methylmalate dehydratase large subunit: ECNIH2_04505.
  2-(5'-Methylthio)pentylmalic acid <=> 3-(5'-Methylthio)pentylmalic acid (R08634, EC 4.2.1.170). Catalysed by 3-isopropylmalate/(R)-2-methylmalate dehydratase large subunit: ECNIH2_04505.
  2-(6'-Methylthio)hexylmalic acid <=> 3-(6'-Methylthio)hexylmalic acid (R08641, EC 4.2.1.170). Catalysed by 3-isopropylmalate/(R)-2-methylmalate dehydratase large subunit: ECNIH2_04505.
  2-(7'-Methylthio)heptylmalic acid <=> 3-(7'-Methylthio)heptylmalic acid (R08645, EC 4.2.1.170). Catalysed by 3-isopropylmalate/(R)-2-methylmalate dehydratase large subunit: ECNIH2_04505.

This pathway is 2-Oxocarboxylic acid metabolism - Enterobacter cloacae ECNIH2.
KEGG pathway ecle01210
Class: Pathway map

2-Oxocarboxylic acids, also called 2-oxo acids and alpha-keto acids, are the most elementary set of metabolites that includes pyruvate (2-oxopropanoate), 2-oxobutanoate, oxaloacetate (2-oxosuccinate) and 2-oxoglutarate. This diagram illustrates the architecture of chain extension and modification reaction modules for 2-oxocarboxylic acids. The chain extension module RM001 is a tricarboxylic pathway where acetyl-CoA derived carbon is used to extend the chain length by one. The chain modification modules RM002 (including RM032) and RM033, together with a reductive amination step (RC00006 or RC00036), generate basic and branched-chain amino acids, respectively. The modification module RM030 is used in the biosynthesis of glucosinolates, a class of plant secondary metabolites, for conversion to oxime followed by addition of thio-glucose moiety. Furthermore, the chain extension from 2-oxoadipate to 2-oxosuberate is followed by coenzyme B biosynthesis in methonogenic archaea.

## Modules complete in this genome
  Valine/isoleucine biosynthesis, pyruvate => valine / 2-oxobutanoate => isoleucine (M00019)
  Ornithine biosynthesis, glutamate => ornithine (M00028)
  Citrate cycle, first carbon oxidation, oxaloacetate => 2-oxoglutarate (M00010)
  Citrate cycle, second carbon oxidation, 2-oxoglutarate => oxaloacetate (M00011)
  Leucine biosynthesis, 2-oxoisovalerate => 2-oxoisocaproate (M00432)
  Pyruvate oxidation, pyruvate => acetyl-CoA (M00307)

## Related pathways
  Citrate cycle (TCA cycle); Arginine biosynthesis; Alanine, aspartate and glutamate metabolism; Glycine, serine and threonine metabolism; Cysteine and methionine metabolism; Valine, leucine and isoleucine biosynthesis; Lysine biosynthesis; Lysine degradation; Pyruvate metabolism; Propanoate metabolism; Methane metabolism
